Lysine biosynthesis in Komagataeibacter medellinensis NBRC 3288
Subsystem of KBase model GCF_000182745.2, a genome-scale metabolic model of Komagataeibacter medellinensis NBRC 3288. It holds 8 reactions and 5 genes.
The model file names no subsystems; reactions are grouped by the subsystem or pathway that their identifiers have in BiGG, VMH, KEGG or MetaCyc, so a group may be only a fragment of its pathway.

- L-2-Amino-6-oxopimelate -> H2O + H+ + tetrahydrodipicolinate in the cytosol. rxn03012 (EC 3.5.99.-), no gene assigned.
- CoA + N-Succinyl-L-2-amino-6-oxopimelate -> H2O + Succinyl-CoA + tetrahydrodipicolinate in the cytosol. Succinyl-CoA:2,3,4,5-tetrahydropyridine-2,6-dicarboxylate N-succinyltransferase (EC 2.3.1.117), encoded by GLX_RS13415.
- H2O + N-Succinyl-L-2,6-diaminopimelate <-> Succinate + LL-2,6-Diaminopimelate in the cytosol. N-Succinyl-LL-2,6-diaminoheptanedioate amidohydrolase (EC 3.5.1.18), encoded by GLX_RS13420.
- LL-2,6-Diaminopimelate <-> meso-2,6-Diaminopimelate in the cytosol. LL-2,6-Diaminoheptanedioate 2-epimerase (EC 5.1.1.7), encoded by GLX_RS12730.
- ATP + meso-2,6-Diaminopimelate + UDP-N-acetylmuramoyl-L-alanyl-D-glutamate -> ADP + Phosphate + H+ + UDP-N-acetylmuramoyl-L-alanyl-D-gamma-glutamyl-meso-2-6-diaminopimelate in the cytosol. UDP-N-acetylmuramoyl-L-alanyl-D-glutamate:(L)-meso-2,6-diaminoheptanedioate gamma-ligase (ADP-forming) (EC 6.3.2.13), encoded by GLX_RS04270.
- ATP + Ala-Ala + UDP-N-acetylmuramoyl-L-alanyl-D-gamma-glutamyl-meso-2-6-diaminopimelate -> ADP + Phosphate + H+ + UDP-N-acetylmuramoyl-L-alanyl-D-glutamyl-6-carboxy-L-lysyl-D-alanyl- D-alanine in the cytosol. UDP-N-acetylmuramoyl-L-alanyl-D-glutamyl-meso-2,6-diaminoheptanedioate:D-alanyl-D-alanine ligase(ADP-forming) (EC 6.3.2.10, 6.3.2.15), no gene assigned.
- H+ + meso-2,6-Diaminopimelate -> CO2 + L-Lysine in the cytosol. meso-2,6-diaminoheptanedioate carboxy-lyase (L-lysine-forming) (EC 4.1.1.20), encoded by GLX_RS00070.
- NADPH + H+ + Dihydrodipicolinate -> NADP + tetrahydrodipicolinate in the cytosol. 2,3,4,5-Tetrahydrodipicolinate:NADP+ oxidoreductase (EC 1.3.1.26), no gene assigned.

Genes: GLX_RS12730, GLX_RS04270, GLX_RS00070, GLX_RS13415, GLX_RS13420